One subsystem of 16bestgem Phytophthora infestans, a genome-scale metabolic model of Phytophthora infestans: 3 reactions and 15 genes.

- H+ + H2O + cytidine → uridine + ammonium in the cytosol. Cytidine aminohydrolase, encoded by (PITG_21913T0 and PITG_17627T0 and PITG_19824T0) or (PITG_04539T0) or (PITG_10446T0) or (PITG_01351T0 and PITG_10446T0).
- uridine + ATP → H+ + UMP + ADP in the cytosol. ATP:uridine 5'-phosphotransferase, encoded by (PITG_10077T0) or (PITG_12121T0) or (PITG_02692T0 and PITG_12840T0) or (PITG_03827T0) or (PITG_02692T0 and PITG_12840T0 and PITG_02105T0) or (PITG_02105T0) or (PITG_00695T0) or (PITG_11803T0) or (PITG_10882T0).
- cytidine + ATP → CMP + ADP + H+ in the cytosol. ATP:cytidine 5'-phosphotransferase, encoded by (PITG_03827T0) or (PITG_02692T0 and PITG_12840T0) or (PITG_12121T0) or (PITG_10882T0) or (PITG_02105T0) or (PITG_00695T0) or (PITG_10077T0) or (PITG_02692T0 and PITG_12840T0 and PITG_02105T0) or (PITG_11803T0).

Subsystem: pyrimidine ribonucleosides salvage I